1199191.3 (emmamglass/PATHGENN), a genome-scale metabolic model of Legionella pneumophila subsp. pneumophila str. Thunder Bay: subsystems with one or two reactions
The model file names no subsystems; reactions are grouped by the subsystem or pathway that their identifiers have in BiGG, VMH, KEGG or MetaCyc, so a group may be only a fragment of its pathway.
Gene identifiers with a prefix, such as lpn:lpg1351, appear to be sequence matches in KEGG and can belong to other species.

Ascorbate and aldarate metabolism
- Glucurone + 2 H2O + NAD <=> D-Glucarate + NADH + 3 H+ in the cytosol. D-Glucuronolactone:NAD+ oxidoreductase (EC 1.2.1.3), encoded by lpn:lpg1351 or bxe:Bxe_A0172.
- L-Ascorbate 6-phosphate + H2O <=> 3-keto-L-gulonate-6-phosphate in the cytosol. L-ascorbate 6-phosphate lactonase (EC 3.1.1.-), encoded by saci:Sinac_5692.

Carbon fixation in photosynthetic organisms
- D-fructose-6-phosphate + Glyceraldehyde3-phosphate <=> D-Xylulose5-phosphate + D-Erythrose4-phosphate in the cytosol. Transketolase, Putative (EC 2.2.1.1), encoded by lpn:lpg0139.
- Glycerone-phosphate + D-Erythrose4-phosphate <=> Sedoheptulose 1,7-bisphosphate in the cytosol. Sedoheptulose 1,7-Bisphosphate D-Glyceraldehyde-3-Phosphate-Lyase (EC 4.1.2.-, 4.1.2.13), encoded by lpn:lpg0470.

pyruvate fermentation to acetate and lactate I
- NAD + CoA + Pyruvate <=> Acetyl-CoA + NADH + CO2 in the cytosol. Pyruvate Dehydrogenase (EC 1.2.1.-, 1.2.1.M10, 1.2.4.1), encoded by lpn:lpg1559 or lpn:lpg1560 or lpn:lpg1503 or lph:LPV_1693 or crs:FQB35_02735 or lpn:lpg1502 or dor:Desor_4331 or tfr:BR63_11035 or lpn:lpg1504.

enterobacterial common antigen biosynthesis
- Undecaprenylphosphate + UDP-N-acetylglucosamine <=> Undecaprenyl diphospho N-acetyl-glucosamine + UMP in the cytosol. Udp-N-Acetyl-D-Glucosamine:Undecaprenyl-Phosphate N-Acetyl-D-Glucosamine Phosphotransferase (EC 2.7.8.33), encoded by sat:SYN_02669 or gur:Gura_3046.

N-Glycan biosynthesis
- GDP-mannose + Dolichyl phosphate + H+ <=> Dolichyl phosphate D-mannose + GDP in the cytosol. GDPmannose:dolichyl-phosphate O-beta-D-mannosyltransferase (EC 2.4.1.83), encoded by nlc:EBAPG3_000915 or lsh:CAB17_08195.

superpathway of seleno-compound metabolism
- O-Acetyl-L-serine + Selenide <=> Selenocysteine + Acetate in the cytosol. O3-Acetyl-L-serine acetate-lyase (adding hydrogen sulfide) (EC 2.5.1.47), encoded by pfla:Pflav_073950 or lpn:lpg2951.

cyanate degradation
- H2CO3 + H+ <=> H2O + CO2 in the cytosol. Carbonic acid hydro-lyase (EC 4.2.1.1), encoded by lpn:lpg2194 or alg:AQULUS_11450 or lpu:LPE509_02515 or lpn:lpg2500 or rhoz:GXP67_11115.

molybdenum cofactor biosynthesis
- Molybdopterin + ATP <=> 5'-O-{[({[(5aR,8R,9aR)-2-amino-4-oxo-6-sulfanyl-7-sulfido-3,5,5a,8,9a,10-hexahydro-4H-pyrano[3,2-g]pteridin-8-yl]methoxy}phosphinato)oxy]phosphinato}adenosine + PPi in the cytosol. ATP:molybdopterin adenylyltransferase (EC 2.7.7.75), encoded by bbay:A4V04_07180 or rpne:NCTC8284_03738.
- Molybdate + 5'-O-{[({[(5aR,8R,9aR)-2-amino-4-oxo-6-sulfanyl-7-sulfido-3,5,5a,8,9a,10-hexahydro-4H-pyrano[3,2-g]pteridin-8-yl]methoxy}phosphinato)oxy]phosphinato}adenosine + H+ <=> Mo-molybdopterin + H2O + AMP in the cytosol. Adenylyl-Molybdopterin:Molybdate Molybdate Transferase (Amp-Forming) (EC 2.10.1.1), encoded by iva:Isova_2221 or aai:AARI_04680.

superpathway of (Kdo)2-lipid A biosynthesis
- D-Ribulose5-phosphate <=> D-Arabinose5-phosphate in the cytosol. D-Arabinose-5-Phosphate Aldose-Ketose-Isomerase (EC 5.3.1.13), encoded by lpn:lpg0840 or vfu:vfu_A00738.

Styrene degradation
- Acrylamide + H2O => Acrylate + NH3 in the cytosol. Acrylamidase (EC 3.5.1.4), encoded by vei:Veis_0353 or lpn:lpg2852 or lagg:B0E33_10030 or lpn:lpg2355.
- NH3 + PACT => Benzyl cyanide + 2 H2O + H+ in the cytosol. NIT2 (NITRILASE 2) (EC 3.5.5.1), encoded by dar:Daro_3329.

Naphthalene degradation
- (2-Naphthyl)methanol + NAD <=> 2-Naphthaldehyde + NADH + H+ in the cytosol. Alcohol:Nad+ Oxidoreductase (EC 1.1.1.1), encoded by lpn:lpg2492 or rpc:RPC_2107 or hya:HY04AAS1_1631 or reh:H16_B1699 or ret:RHE_CH02884.
- 1-Naphthalenemethanol + NAD <=> 1-Naphthaldehyde + NADH + H+ in the cytosol. 1-Hydroxymethylnaphthalene:Nad+ Oxidoreductase (EC 1.1.1.1), encoded by lpn:lpg2492 or rpc:RPC_2107 or hya:HY04AAS1_1631 or reh:H16_B1699 or ret:RHE_CH02884.

Retinol metabolism
- Retinol + NAD <=> Retinal + NADH + H+ in the cytosol. Retinol Dehydrogenase (EC 1.1.1.1, 1.1.1.105), encoded by lpn:lpg2492 or rpc:RPC_2107 or hya:HY04AAS1_1631 or reh:H16_B1699 or ret:RHE_CH02884.

Lipoic acid metabolism
- Apoprotein + Octanoyl-ACP <=> Protein N6-(octanoyl)lysine + H+ + ACP in the cytosol. octanoyl-[acp]:protein N6-octanoyltransferase (EC 2.3.1.181), encoded by lpn:lpg1511.

superpathway of cytosolic glycolysis (plants), pyruvate dehydrogenase and TCA cycle
- NAD + CoA + 2-Oxoglutarate <=> NADH + CO2 + Succinyl-CoA in the cytosol. 2-Oxoglutarate dehydrogenase complex (EC 1.2.1.M9, 1.2.4.2, 1.8.1.4), encoded by lpn:lpg0533 or crs:FQB35_02735 or lpn:lpg1502 or tfr:BR63_11035 or lpn:lpg0532.

S-methyl-5'-thioadenosine degradation III
- 5-Methylthioadenosine + H2O + H+ <=> 5'-Deoxy-5'-methylthioinosine + NH3 in the cytosol. S-Methyl-5'-Thioadenosine Amidohydrolase (EC 3.5.4.31), encoded by euu:ADJ67_05330.

sulfide oxidation III (persulfide dioxygenase)
- S-Sulfanylglutathione + H2O + O2 => GSH + H+ + Sulfite in the cytosol. S-sulfanylglutathione:oxygen oxidoreductase (EC 1.13.11.18), encoded by lss:NCTC12082_00079.

superpathway of ergosterol biosynthesis I
- NADPH + 2 Farnesyldiphosphate => NADP + 2 PPi + H+ + Supraene in the cytosol. Farnesyl-diphosphate farnesyltransferase (EC 2.5.1.21), encoded by ccx:COCOR_05517.

Aminoacyl-tRNA biosynthesis
- Glu-tRNA(Gln) + H2O + ATP + L-Glutamine <=> Gln-tRNA(Gln) + ADP + Phosphate + L-Glutamate + H+ in the cytosol. Glu-Trna(Gln):L-Glutamine Amido-Ligase(Adp-Forming) (EC 6.3.5.7), encoded by lpn:lpg1737 or lpn:lpg1736 or lph:LPV_2003.
- Asn-tRNA(Asn) + ADP + Phosphate + L-Glutamate + 2 H+ <=> Asp-tRNA(Asn) + H2O + ATP + L-Glutamine in the cytosol. Asp-tRNA(Asn):L-glutamine amido-ligase (ADP-forming) (EC 6.3.5.6), encoded by lpn:lpg1737 or lpn:lpg1736 or lph:LPV_2003.

unsaturated, even numbered fatty acid beta-oxidation
- 3-Hydroxybutanoyl-CoA <=> H2O + Crotonyl-CoA in the cytosol. Atech2 (EC 4.2.1.119, 4.2.1.17, 4.2.1.55), encoded by dex:HWD60_13890 or lpm:LP6_0860.

beta-alanine biosynthesis II
- ATP + CoA + Propionate => PPi + AMP + H+ + Propionyl-CoA in the cytosol. Propionate--Coa Ligase (EC 6.2.1.1, 6.2.1.17), encoded by lpn:lpg0127 or lok:Loa_02491.

Steroid hormone biosynthesis
- Estrone 3-sulfate + H2O => Estrone + Sulfate + H+ in the cytosol. Estrone 3-sulfate sulfohydrolase (EC 3.1.6.1, 3.1.6.2), encoded by dys:G7050_15260 or meku:HUW50_24125.

Kdo transfer to lipid IVA III (Chlamydia)
- CMP-KDO + kdo2-lipid iva <=> Kdo3-lipid IVA + CMP + H+ in the cytosol. Cmp-3-Deoxy-D-Manno-Oct-2-Ulosonate:(Kdo)2-Lipid Iva 3-Deoxy-D-Manno-Oct-2-Ulosonate Transferase [(2->8) Glycosidic Bond-Forming] (EC 2.4.99.14), encoded by hhl:Halha_2401 or lpu:LPE509_00748.

Biosynthesis of 12-, 14- and 16-membered macrolides
- 5 L-methylmalonyl-CoA + 5 NADPH + 11 H+ + Malonyl-CoA => 10-Deoxymethynolide + 2 H2O + 5 NADP + 6 CoA + 6 CO2 in the cytosol. R06458, encoded by ag:AAC69329.
- 5 NADPH + 12 H+ + Malonyl-CoA + 6 L-methylmalonyl-CoA => Narbonolide + 2 H2O + 5 NADP + 7 CoA + 7 CO2 in the cytosol. R06459, encoded by ag:AAC69329.

Polyketide sugar unit biosynthesis
- dTDP-3-oxo-4,6-dideoxy-D-glucose + L-Glutamate <=> dTDP-3-amino-3,4,6-trideoxy-D-glucose + 2-Oxoglutarate in the cytosol. Dtdp-3-Amino-3,4,6-Trideoxy-D-Glucose:2-Oxoglutarate Aminotransferase (EC 2.6.1.-), encoded by ahg:AHOG_15460.
- dTDP-4-amino-2,3,4,6-tetradeoxy-D-glucose + 2 S-Adenosyl-L-methionine => dTDP-D-forosamine + 2 S-Adenosyl-homocysteine + 2 H+ in the cytosol. S-adenosyl-L-methionine:dTDP-4-amino-2,3,4,6-tetradeoxy-D-glucose N-methyltransferase (dTDP-D-forosamine-forming) (EC 2.1.1.-, 2.1.1.324), encoded by ag:AAG23280.

Phosphonate and phosphinate metabolism
- Fosfonet + H2O => Phosphate + Acetate + H+ in the cytosol. Phosphonoacetate phosphonohydrolase (EC 3.11.1.2), encoded by smaz:LH19_15825.

lactose degradation II
- 3-Ketolactose + H2O <=> 3-Keto-beta-D-galactose + beta-D-Glucose in the cytosol. 3-Ketolactose Hydrolase (EC 3.2.1.23), encoded by kpnk:BN49_2708.

Biosynthesis of type II polyketide products
- (1R,2R,4S)-2-ethyl-2,7-dihydroxy-1-(methoxycarbonyl)-6,11-dioxo-4-{[2,3,6-trideoxy-4-O-{2,6-dideoxy-4-O-[(2S,5S,6S)-5-hydroxy-6-methyltetrahydro-2H-pyran-2-yl]-alpha-L-lyxo-hexopyranosyl}-3-(dimethylammonio)-alpha-L-lyxo-hexopyranosyl]oxy}-1,2,3,4,6,11-hexahydrotetracen-5-olate + O2 => (1R,2R,4S)-2-ethyl-2,7-dihydroxy-1-(methoxycarbonyl)-6,11-dioxo-4-{[2,3,6-trideoxy-4-O-{2,6-dideoxy-4-O-[(2R,6S)-6-methyl-5-oxotetrahydro-2H-pyran-2-yl]-alpha-L-lyxo-hexopyranosyl}-3-(dimethylammonio)-alpha-L-lyxo-hexopyranosyl]oxy}-1,2,3,4,6,11-hexahydrotetracen-5-olate + H2O2 in the cytosol. aclacinomycin N:oxygen oxidoreductase (EC 1.1.3.-, 1.1.3.45), encoded by ag:ABI15166.
- O2 + (1R,2R,4S)-2-ethyl-2,7-dihydroxy-1-(methoxycarbonyl)-6,11-dioxo-4-{[2,3,6-trideoxy-4-O-{2,6-dideoxy-4-O-[(2R,6S)-6-methyl-5-oxotetrahydro-2H-pyran-2-yl]-alpha-L-lyxo-hexopyranosyl}-3-(dimethylammonio)-alpha-L-lyxo-hexopyranosyl]oxy}-1,2,3,4,6,11-hexahydrotetracen-5-olate => (1R,2R,4S)-2-ethyl-2,7-dihydroxy-1-(methoxycarbonyl)-6,11-dioxo-4-{[2,3,6-trideoxy-4-O-{2,6-dideoxy-4-O-[(2R,6S)-6-methyl-5-oxo-5,6-dihydro-2H-pyran-2-yl]-alpha-L-lyxo-hexopyranosyl}-3-(dimethylazaniumyl)-alpha-L-lyxo-hexopyranosyl]oxy}-1,2,3,4,6,11-hexahydrotetracen-5-olate + H2O2 in the cytosol. aclacinomycin A:oxygen oxidoreductase (EC 1.3.3.-, 1.3.3.14), encoded by ag:ABI15166.

acetyl-CoA fermentation to butanoate II
- 3-Hydroxybutanoyl-CoA + NADP <=> NADPH + H+ + Acetoacetyl-CoA in the cytosol. (S)-3-Hydroxybutanoyl-CoA:NADP+ oxidoreductase (EC 1.1.1.157, 1.1.1.36), encoded by lpn:lpg1942.

Insect hormone biosynthesis
- Juvenile hormone III acid + S-Adenosyl-L-methionine <=> Juvenile hormone III + S-Adenosyl-homocysteine in the cytosol. rxn11537 (EC 2.1.1.-), encoded by lha:LHA_0531.

D-Arginine and D-ornithine metabolism
- D-Arginine + 2-Oxo acid <=> 2-Oxo-5-guanidinopentanoate + D-Amino acid in the cytosol. D-Arginine:2-oxoglutarate aminotransferase (EC 2.6.1.21), encoded by lpn:lpg1510.
- D-Ornithine + 2-Oxo acid <=> 2-Oxo-5-aminovalerate + D-Amino acid in the cytosol. D-Ornithine:2-oxoglutarate aminotransferase (EC 2.6.1.21), encoded by lpn:lpg1510.

Ethylbenzene degradation
- Benzoyl acetyl-CoA + CoA <=> Benzoyl-CoA + Acetyl-CoA in the cytosol. R05506 (EC 2.3.1.-, 2.3.1.16), encoded by lpn:lpg1353.

Steroid degradation
- Cholesterol + NAD <=> Cholestenone + NADH + H+ in the cytosol. Cholesterol:Nad+ 3-Oxidoreductase (EC 1.1.1.145, 5.3.3.1), encoded by mdx:BTO20_08365.

Biosynthesis of ansamycins
- Aminofructose 6-phosphate + ribose-5-phosphate <=> Iminoerythrose 4-phosphate + Sedoheptulose7-phosphate in the cytosol. 1-deoxy-1-imino-D-erythrose 4-phosphate synthase (EC 2.2.1.1), encoded by lpn:lpg0139.

glycerol degradation V
- Glycerone + Phosphoenolpyruvate => Pyruvate + Glycerone-phosphate in the cytosol. Phosphoenolpyruvate:glycerone phosphotransferase (EC 2.7.1.121), encoded by cug:C1N91_08300.

citrate lyase activation
- ATP + Dephospho-CoA <=> 2'-(5''-triphosphoribosyl)-3'-dephospho-CoA + Adenine in the cytosol. Atp:3'-Dephospho-Coa 5-Triphosphoribosyltransferase (EC 2.4.2.52, 2.7.8.25), encoded by lpn:lpg2430.

Ether lipid metabolism
- 1-Radyl-2-acyl-sn-glycero-3-phosphocholine + H2O <=> 1-Alkyl-sn-glycero-3-phosphocholine + Carboxylic acid + H+ in the cytosol. Plasmanylcholine 2-acylhydrolase (EC 3.1.1.4), encoded by sku:Sulku_2659 or ome:OLMES_3852.
- Plasmenylethanolamine + H2O <=> 1-Alkenylglycerophosphoethanolamine + Carboxylic acid + H+ in the cytosol. Plasmenylethanolamine 2-acylhydrolase (EC 3.1.1.4), encoded by sku:Sulku_2659 or ome:OLMES_3852.

capsaicin biosynthesis
- Isobutyryl-CoA + 3 H2O + H+ + 2 Malonyl-acyl-carrierprotein- <=> (E)-8-methyl-6-nonenoate + 4 O2 + CoA + 2 ACP in the cytosol. RXN-8926, no gene assigned.
- 9 NADPH + 8 H+ + Isobutyryl-CoA + 2 Malonyl-acyl-carrierprotein- <=> 5 H2O + 9 NADP + CoA + 2 ACP + (E)-8-methyl-6-nonenoate in the cytosol. rxn41088_c, no gene assigned.

L-lysine biosynthesis I
- Pyruvate + L-Aspartate4-semialdehyde => Dihydrodipicolinate + 2 H2O + H+ in the cytosol. L-Aspartate-4-Semialdehyde Hydro-Lyase (Adding Pyruvate And Cyclizing) (EC 4.2.1.52), no gene assigned.

iron reduction and absorption
- 2 Fe2+ [extracellular] <=> 2 Fe2+ [cytosol]. RXN-9458.ce, no gene assigned.

L-leucine degradation I
- NAD + CoA + 4MOP <=> Isovaleryl-CoA + NADH + CO2 in the cytosol. 4-Methyl-2-Oxopentanoate:Nad+ Oxidoreductase (Coa-Mehtylpropanoylating) (EC 1.2.1.25), no gene assigned.

assimilatory sulfate reduction II
- 6 Oxidized-ferredoxins + 3 H2O + H2S <=> 6 Reduced-ferredoxins + 6 H+ + Sulfite in the cytosol. SULFITE-REDUCTASE-FERREDOXIN-RXN (EC 1.8.7.1), no gene assigned.

1,3-propanediol biosynthesis (engineered)
- D-Glucose [extracellular] + H+ [extracellular] <=> D-Glucose [cytosol] + H+ [cytosol]. D-glucose transport in via proton symport, no gene assigned.